One subsystem of Gut microbiome atlas model msp_0577, a genome-scale metabolic model of [Clostridium] sp. CAG:1013 (metagenomic species pangenome msp_0577): 4 reactions.
The model file names no subsystems; reactions are grouped by the subsystem or pathway that their identifiers have in BiGG, VMH, KEGG or MetaCyc, so a group may be only a fragment of its pathway.

1. 4-Hydroxyphenylacetate:CoA ligase (AMP-forming), EC 6.2.1.30, 6.2.1.-
   ATP + CoA + H+ + 4-Hydroxyphenylacetate → PPi + AMP + 4-Hydroxyphenylacetyl-CoA  (cytosol)

2. 5-carboxymethyl-2-hydroxymuconic-semialdehyde:NAD+ oxidoreductase, EC 1.2.1.45, 1.2.1.60
   H2O + NAD + 5-Carboxymethyl-2-hydroxymuconic semialdehyde → NADH + 2 H+ + 5-Carboxymethyl-2-hydroxymuconate  (cytosol)

3. 5-Carboxymethyl-2-hydroxymuconic-semialdehyde:NADP+ oxidoreductase, EC 1.2.1.45
   H2O + NADP + 5-Carboxymethyl-2-hydroxymuconic semialdehyde → NADPH + 2 H+ + 5-Carboxymethyl-2-hydroxymuconate  (cytosol)

4. 3,4-Dihydroxyphenylethyleneglycol:NAD+ oxidoreductase, EC 1.1.1.1
   NADH + H+ + 3,4-Dihydroxymandelaldehyde → NAD + 3,4-Dihydroxyphenylethyleneglycol  (cytosol)

Subsystem: Tyrosine metabolism